Transport, extracellular in Mus musculus (part 36 of 37)
Subsystem of Mus musculus (SchroederLabWSU/ecMMU1868-TPS), a genome-scale metabolic model of Mus musculus. It holds 6163 reactions and 291 genes.

- Proton [cytoplasm] + 3.09171 prot_Q14BA3 [cytoplasm] + Tryptophanyl-Arginyl-Alanine [cytoplasm] -> Proton [extracellular] + Tryptophanyl-Arginyl-Alanine [extracellular]. Transport of TrpArgAla, Extracellular (reversible), encoded by Slc15a1.
- Proton [extracellular] + 0.28356 prot_Q8VEK9 [cytoplasm] + Tryptophanyl-Arginyl-Alanine [extracellular] -> Proton [cytoplasm] + Tryptophanyl-Arginyl-Alanine [cytoplasm]. Transport of TrpArgAla, Extracellular, encoded by Slc15a2.
- Proton [cytoplasm] + 0.28356 prot_Q8VEK9 [cytoplasm] + Tryptophanyl-Arginyl-Alanine [cytoplasm] -> Proton [extracellular] + Tryptophanyl-Arginyl-Alanine [extracellular]. Transport of TrpArgAla, Extracellular (reversible), encoded by Slc15a2.
- Proton [extracellular] + 2.35179 prot_Q14BA3 [cytoplasm] + Tryptophanyl-Aspartyl-Aspartate [extracellular] -> Proton [cytoplasm] + Tryptophanyl-Aspartyl-Aspartate [cytoplasm]. Transport of TrpAspAsp, Extracellular, encoded by Slc15a1.
- Proton [cytoplasm] + 2.35179 prot_Q14BA3 [cytoplasm] + Tryptophanyl-Aspartyl-Aspartate [cytoplasm] -> Proton [extracellular] + Tryptophanyl-Aspartyl-Aspartate [extracellular]. Transport of TrpAspAsp, Extracellular (reversible), encoded by Slc15a1.
- Proton [extracellular] + 0.812818 prot_Q8VEK9 [cytoplasm] + Tryptophanyl-Aspartyl-Aspartate [extracellular] -> Proton [cytoplasm] + Tryptophanyl-Aspartyl-Aspartate [cytoplasm]. Transport of TrpAspAsp, Extracellular, encoded by Slc15a2.
- Proton [cytoplasm] + 0.812818 prot_Q8VEK9 [cytoplasm] + Tryptophanyl-Aspartyl-Aspartate [cytoplasm] -> Proton [extracellular] + Tryptophanyl-Aspartyl-Aspartate [extracellular]. Transport of TrpAspAsp, Extracellular (reversible), encoded by Slc15a2.
- Proton [extracellular] + 2.5565 prot_Q14BA3 [cytoplasm] + Tryptophanyl-Glutaminyl-Glutamine [extracellular] -> Proton [cytoplasm] + Tryptophanyl-Glutaminyl-Glutamine [cytoplasm]. Transport of TrpGlnGln, Extracellular, encoded by Slc15a1.
- Proton [cytoplasm] + 2.5565 prot_Q14BA3 [cytoplasm] + Tryptophanyl-Glutaminyl-Glutamine [cytoplasm] -> Proton [extracellular] + Tryptophanyl-Glutaminyl-Glutamine [extracellular]. Transport of TrpGlnGln, Extracellular (reversible), encoded by Slc15a1.
- Proton [extracellular] + 0.181266 prot_Q8VEK9 [cytoplasm] + Tryptophanyl-Glutaminyl-Glutamine [extracellular] -> Proton [cytoplasm] + Tryptophanyl-Glutaminyl-Glutamine [cytoplasm]. Transport of TrpGlnGln, Extracellular, encoded by Slc15a2.
- Proton [cytoplasm] + 0.181266 prot_Q8VEK9 [cytoplasm] + Tryptophanyl-Glutaminyl-Glutamine [cytoplasm] -> Proton [extracellular] + Tryptophanyl-Glutaminyl-Glutamine [extracellular]. Transport of TrpGlnGln, Extracellular (reversible), encoded by Slc15a2.
- Proton [extracellular] + 2.99164 prot_Q14BA3 [cytoplasm] + Tryptophanyl-Glutamyl-Glycine [extracellular] -> Proton [cytoplasm] + Tryptophanyl-Glutamyl-Glycine [cytoplasm]. Transport of TrpGluGly, Extracellular, encoded by Slc15a1.
- Proton [cytoplasm] + 2.99164 prot_Q14BA3 [cytoplasm] + Tryptophanyl-Glutamyl-Glycine [cytoplasm] -> Proton [extracellular] + Tryptophanyl-Glutamyl-Glycine [extracellular]. Transport of TrpGluGly, Extracellular (reversible), encoded by Slc15a1.
- Proton [extracellular] + 0.278571 prot_Q8VEK9 [cytoplasm] + Tryptophanyl-Glutamyl-Glycine [extracellular] -> Proton [cytoplasm] + Tryptophanyl-Glutamyl-Glycine [cytoplasm]. Transport of TrpGluGly, Extracellular, encoded by Slc15a2.
- Proton [cytoplasm] + 0.278571 prot_Q8VEK9 [cytoplasm] + Tryptophanyl-Glutamyl-Glycine [cytoplasm] -> Proton [extracellular] + Tryptophanyl-Glutamyl-Glycine [extracellular]. Transport of TrpGluGly, Extracellular (reversible), encoded by Slc15a2.
- Proton [extracellular] + 3.4002 prot_Q14BA3 [cytoplasm] + Tryptophanyl-Glutamyl-Leucine [extracellular] -> Proton [cytoplasm] + Tryptophanyl-Glutamyl-Leucine [cytoplasm]. Transport of TrpGluLeu, Extracellular, encoded by Slc15a1.
- Proton [cytoplasm] + 3.4002 prot_Q14BA3 [cytoplasm] + Tryptophanyl-Glutamyl-Leucine [cytoplasm] -> Proton [extracellular] + Tryptophanyl-Glutamyl-Leucine [extracellular]. Transport of TrpGluLeu, Extracellular (reversible), encoded by Slc15a1.
- Proton [extracellular] + 0.306914 prot_Q8VEK9 [cytoplasm] + Tryptophanyl-Glutamyl-Leucine [extracellular] -> Proton [cytoplasm] + Tryptophanyl-Glutamyl-Leucine [cytoplasm]. Transport of TrpGluLeu, Extracellular, encoded by Slc15a2.
- Proton [cytoplasm] + 0.306914 prot_Q8VEK9 [cytoplasm] + Tryptophanyl-Glutamyl-Leucine [cytoplasm] -> Proton [extracellular] + Tryptophanyl-Glutamyl-Leucine [extracellular]. Transport of TrpGluLeu, Extracellular (reversible), encoded by Slc15a2.
- Proton [extracellular] + 3.91561 prot_Q14BA3 [cytoplasm] + Tryptophanyl-Glutamyl-Proline [extracellular] -> Proton [cytoplasm] + Tryptophanyl-Glutamyl-Proline [cytoplasm]. Transport of TrpGluPro, Extracellular, encoded by Slc15a1.
- Proton [cytoplasm] + 3.91561 prot_Q14BA3 [cytoplasm] + Tryptophanyl-Glutamyl-Proline [cytoplasm] -> Proton [extracellular] + Tryptophanyl-Glutamyl-Proline [extracellular]. Transport of TrpGluPro, Extracellular (reversible), encoded by Slc15a1.
- Proton [extracellular] + 0.308581 prot_Q8VEK9 [cytoplasm] + Tryptophanyl-Glutamyl-Proline [extracellular] -> Proton [cytoplasm] + Tryptophanyl-Glutamyl-Proline [cytoplasm]. Transport of TrpGluPro, Extracellular, encoded by Slc15a2.
- Proton [cytoplasm] + 0.308581 prot_Q8VEK9 [cytoplasm] + Tryptophanyl-Glutamyl-Proline [cytoplasm] -> Proton [extracellular] + Tryptophanyl-Glutamyl-Proline [extracellular]. Transport of TrpGluPro, Extracellular (reversible), encoded by Slc15a2.
- Proton [extracellular] + 3.39682 prot_Q14BA3 [cytoplasm] + Tryptophanyl-Glutamyl-Tyrosine [extracellular] -> Proton [cytoplasm] + Tryptophanyl-Glutamyl-Tyrosine [cytoplasm]. Transport of TrpGlutyr, Extracellular, encoded by Slc15a1.
- Proton [cytoplasm] + 3.39682 prot_Q14BA3 [cytoplasm] + Tryptophanyl-Glutamyl-Tyrosine [cytoplasm] -> Proton [extracellular] + Tryptophanyl-Glutamyl-Tyrosine [extracellular]. Transport of TrpGlutyr, Extracellular (reversible), encoded by Slc15a1.
- Proton [extracellular] + 0.37048 prot_Q8VEK9 [cytoplasm] + Tryptophanyl-Glutamyl-Tyrosine [extracellular] -> Proton [cytoplasm] + Tryptophanyl-Glutamyl-Tyrosine [cytoplasm]. Transport of TrpGlutyr, Extracellular, encoded by Slc15a2.
- Proton [cytoplasm] + 0.37048 prot_Q8VEK9 [cytoplasm] + Tryptophanyl-Glutamyl-Tyrosine [cytoplasm] -> Proton [extracellular] + Tryptophanyl-Glutamyl-Tyrosine [extracellular]. Transport of TrpGlutyr, Extracellular (reversible), encoded by Slc15a2.
- Proton [extracellular] + 2.35179 prot_Q14BA3 [cytoplasm] + Tryptophanyl-Glycyl-Aspartate [extracellular] -> Proton [cytoplasm] + Tryptophanyl-Glycyl-Aspartate [cytoplasm]. Transport of TrpGlyAsp, Extracellular, encoded by Slc15a1.
- Proton [cytoplasm] + 2.35179 prot_Q14BA3 [cytoplasm] + Tryptophanyl-Glycyl-Aspartate [cytoplasm] -> Proton [extracellular] + Tryptophanyl-Glycyl-Aspartate [extracellular]. Transport of TrpGlyAsp, Extracellular (reversible), encoded by Slc15a1.
- Proton [extracellular] + 0.812818 prot_Q8VEK9 [cytoplasm] + Tryptophanyl-Glycyl-Aspartate [extracellular] -> Proton [cytoplasm] + Tryptophanyl-Glycyl-Aspartate [cytoplasm]. Transport of TrpGlyAsp, Extracellular, encoded by Slc15a2.
- Proton [cytoplasm] + 0.812818 prot_Q8VEK9 [cytoplasm] + Tryptophanyl-Glycyl-Aspartate [cytoplasm] -> Proton [extracellular] + Tryptophanyl-Glycyl-Aspartate [extracellular]. Transport of TrpGlyAsp, Extracellular (reversible), encoded by Slc15a2.
- Proton [extracellular] + 1.63281 prot_Q14BA3 [cytoplasm] + Tryptophanyl-Glycyl-Leucine [extracellular] -> Proton [cytoplasm] + Tryptophanyl-Glycyl-Leucine [cytoplasm]. Transport of TrpGlyLeu, Extracellular, encoded by Slc15a1.
- Proton [cytoplasm] + 1.63281 prot_Q14BA3 [cytoplasm] + Tryptophanyl-Glycyl-Leucine [cytoplasm] -> Proton [extracellular] + Tryptophanyl-Glycyl-Leucine [extracellular]. Transport of TrpGlyLeu, Extracellular (reversible), encoded by Slc15a1.
- Proton [extracellular] + 0.141586 prot_Q8VEK9 [cytoplasm] + Tryptophanyl-Glycyl-Leucine [extracellular] -> Proton [cytoplasm] + Tryptophanyl-Glycyl-Leucine [cytoplasm]. Transport of TrpGlyLeu, Extracellular, encoded by Slc15a2.
- Proton [cytoplasm] + 0.141586 prot_Q8VEK9 [cytoplasm] + Tryptophanyl-Glycyl-Leucine [cytoplasm] -> Proton [extracellular] + Tryptophanyl-Glycyl-Leucine [extracellular]. Transport of TrpGlyLeu, Extracellular (reversible), encoded by Slc15a2.
- Proton [extracellular] + 1.57277 prot_Q14BA3 [cytoplasm] + Tryptophanyl-Glycyl-Phenylalanine [extracellular] -> Proton [cytoplasm] + Tryptophanyl-Glycyl-Phenylalanine [cytoplasm]. Transport of TrpGlyPhe, Extracellular, encoded by Slc15a1.
- Proton [cytoplasm] + 1.57277 prot_Q14BA3 [cytoplasm] + Tryptophanyl-Glycyl-Phenylalanine [cytoplasm] -> Proton [extracellular] + Tryptophanyl-Glycyl-Phenylalanine [extracellular]. Transport of TrpGlyPhe, Extracellular (reversible), encoded by Slc15a1.
- Proton [extracellular] + 0.154741 prot_Q8VEK9 [cytoplasm] + Tryptophanyl-Glycyl-Phenylalanine [extracellular] -> Proton [cytoplasm] + Tryptophanyl-Glycyl-Phenylalanine [cytoplasm]. Transport of TrpGlyPhe, Extracellular, encoded by Slc15a2.
- Proton [cytoplasm] + 0.154741 prot_Q8VEK9 [cytoplasm] + Tryptophanyl-Glycyl-Phenylalanine [cytoplasm] -> Proton [extracellular] + Tryptophanyl-Glycyl-Phenylalanine [extracellular]. Transport of TrpGlyPhe, Extracellular (reversible), encoded by Slc15a2.
- Proton [extracellular] + 2.10811 prot_Q14BA3 [cytoplasm] + Tryptophanyl-Glycyl-Valine [extracellular] -> Proton [cytoplasm] + Tryptophanyl-Glycyl-Valine [cytoplasm]. Transport of TrpGlyVal, Extracellular, encoded by Slc15a1.
- Proton [cytoplasm] + 2.10811 prot_Q14BA3 [cytoplasm] + Tryptophanyl-Glycyl-Valine [cytoplasm] -> Proton [extracellular] + Tryptophanyl-Glycyl-Valine [extracellular]. Transport of TrpGlyVal, Extracellular (reversible), encoded by Slc15a1.
- Proton [extracellular] + 0.187466 prot_Q8VEK9 [cytoplasm] + Tryptophanyl-Glycyl-Valine [extracellular] -> Proton [cytoplasm] + Tryptophanyl-Glycyl-Valine [cytoplasm]. Transport of TrpGlyVal, Extracellular, encoded by Slc15a2.
- Proton [cytoplasm] + 0.187466 prot_Q8VEK9 [cytoplasm] + Tryptophanyl-Glycyl-Valine [cytoplasm] -> Proton [extracellular] + Tryptophanyl-Glycyl-Valine [extracellular]. Transport of TrpGlyVal, Extracellular (reversible), encoded by Slc15a2.
- Proton [extracellular] + 3.61641 prot_Q14BA3 [cytoplasm] + Tryptophanyl-Histidyl-Methionine [extracellular] -> Proton [cytoplasm] + Tryptophanyl-Histidyl-Methionine [cytoplasm]. Transport of TrpHisMet, Extracellular, encoded by Slc15a1.
- Proton [cytoplasm] + 3.61641 prot_Q14BA3 [cytoplasm] + Tryptophanyl-Histidyl-Methionine [cytoplasm] -> Proton [extracellular] + Tryptophanyl-Histidyl-Methionine [extracellular]. Transport of TrpHisMet, Extracellular (reversible), encoded by Slc15a1.
- Proton [extracellular] + 0.192147 prot_Q8VEK9 [cytoplasm] + Tryptophanyl-Histidyl-Methionine [extracellular] -> Proton [cytoplasm] + Tryptophanyl-Histidyl-Methionine [cytoplasm]. Transport of TrpHisMet, Extracellular, encoded by Slc15a2.
- Proton [cytoplasm] + 0.192147 prot_Q8VEK9 [cytoplasm] + Tryptophanyl-Histidyl-Methionine [cytoplasm] -> Proton [extracellular] + Tryptophanyl-Histidyl-Methionine [extracellular]. Transport of TrpHisMet, Extracellular (reversible), encoded by Slc15a2.
- Proton [extracellular] + 5.0556 prot_Q14BA3 [cytoplasm] + Tryptophanyl-Isoleucyl-Lysine [extracellular] -> Proton [cytoplasm] + Tryptophanyl-Isoleucyl-Lysine [cytoplasm]. Transport of TrpIleLys, Extracellular, encoded by Slc15a1.
- Proton [cytoplasm] + 5.0556 prot_Q14BA3 [cytoplasm] + Tryptophanyl-Isoleucyl-Lysine [cytoplasm] -> Proton [extracellular] + Tryptophanyl-Isoleucyl-Lysine [extracellular]. Transport of TrpIleLys, Extracellular (reversible), encoded by Slc15a1.
- Proton [extracellular] + 0.494656 prot_Q8VEK9 [cytoplasm] + Tryptophanyl-Isoleucyl-Lysine [extracellular] -> Proton [cytoplasm] + Tryptophanyl-Isoleucyl-Lysine [cytoplasm]. Transport of TrpIleLys, Extracellular, encoded by Slc15a2.
- Proton [cytoplasm] + 0.494656 prot_Q8VEK9 [cytoplasm] + Tryptophanyl-Isoleucyl-Lysine [cytoplasm] -> Proton [extracellular] + Tryptophanyl-Isoleucyl-Lysine [extracellular]. Transport of TrpIleLys, Extracellular (reversible), encoded by Slc15a2.
- Proton [extracellular] + 6.14753 prot_Q14BA3 [cytoplasm] + Tryptophanyl-Isoleucyl-Tryptophan [extracellular] -> Proton [cytoplasm] + Tryptophanyl-Isoleucyl-Tryptophan [cytoplasm]. Transport of TrpIleTrp, Extracellular, encoded by Slc15a1.
- Proton [cytoplasm] + 6.14753 prot_Q14BA3 [cytoplasm] + Tryptophanyl-Isoleucyl-Tryptophan [cytoplasm] -> Proton [extracellular] + Tryptophanyl-Isoleucyl-Tryptophan [extracellular]. Transport of TrpIleTrp, Extracellular (reversible), encoded by Slc15a1.
- Proton [extracellular] + 0.795811 prot_Q8VEK9 [cytoplasm] + Tryptophanyl-Isoleucyl-Tryptophan [extracellular] -> Proton [cytoplasm] + Tryptophanyl-Isoleucyl-Tryptophan [cytoplasm]. Transport of TrpIleTrp, Extracellular, encoded by Slc15a2.
- Proton [cytoplasm] + 0.795811 prot_Q8VEK9 [cytoplasm] + Tryptophanyl-Isoleucyl-Tryptophan [cytoplasm] -> Proton [extracellular] + Tryptophanyl-Isoleucyl-Tryptophan [extracellular]. Transport of TrpIleTrp, Extracellular (reversible), encoded by Slc15a2.
- Proton [extracellular] + 4.1848 prot_Q14BA3 [cytoplasm] + Tryptophanyl-Leucyl-Valine [extracellular] -> Proton [cytoplasm] + Tryptophanyl-Leucyl-Valine [cytoplasm]. Transport of TrpLeuVal, Extracellular, encoded by Slc15a1.
- Proton [cytoplasm] + 4.1848 prot_Q14BA3 [cytoplasm] + Tryptophanyl-Leucyl-Valine [cytoplasm] -> Proton [extracellular] + Tryptophanyl-Leucyl-Valine [extracellular]. Transport of TrpLeuVal, Extracellular (reversible), encoded by Slc15a1.
- Proton [extracellular] + 0.400008 prot_Q8VEK9 [cytoplasm] + Tryptophanyl-Leucyl-Valine [extracellular] -> Proton [cytoplasm] + Tryptophanyl-Leucyl-Valine [cytoplasm]. Transport of TrpLeuVal, Extracellular, encoded by Slc15a2.
- Proton [cytoplasm] + 0.400008 prot_Q8VEK9 [cytoplasm] + Tryptophanyl-Leucyl-Valine [cytoplasm] -> Proton [extracellular] + Tryptophanyl-Leucyl-Valine [extracellular]. Transport of TrpLeuVal, Extracellular (reversible), encoded by Slc15a2.
- Proton [extracellular] + 4.11295 prot_Q14BA3 [cytoplasm] + Tryptophanyl-Lysine [extracellular] -> Proton [cytoplasm] + Tryptophanyl-Lysine [cytoplasm]. Transport of TrpLys, Extracellular, encoded by Slc15a1.
- Proton [cytoplasm] + 4.11295 prot_Q14BA3 [cytoplasm] + Tryptophanyl-Lysine [cytoplasm] -> Proton [extracellular] + Tryptophanyl-Lysine [extracellular]. Transport of TrpLys, Extracellular (reversible), encoded by Slc15a1.
- Proton [extracellular] + 0.213778 prot_Q8VEK9 [cytoplasm] + Tryptophanyl-Lysine [extracellular] -> Proton [cytoplasm] + Tryptophanyl-Lysine [cytoplasm]. Transport of TrpLys, Extracellular, encoded by Slc15a2.
- Proton [cytoplasm] + 0.213778 prot_Q8VEK9 [cytoplasm] + Tryptophanyl-Lysine [cytoplasm] -> Proton [extracellular] + Tryptophanyl-Lysine [extracellular]. Transport of TrpLys, Extracellular (reversible), encoded by Slc15a2.
- Proton [extracellular] + 2.8593 prot_Q14BA3 [cytoplasm] + Tryptophanyl-Methionyl-Arginine [extracellular] -> Proton [cytoplasm] + Tryptophanyl-Methionyl-Arginine [cytoplasm]. Transport of TrpMetArg, Extracellular, encoded by Slc15a1.
- Proton [cytoplasm] + 2.8593 prot_Q14BA3 [cytoplasm] + Tryptophanyl-Methionyl-Arginine [cytoplasm] -> Proton [extracellular] + Tryptophanyl-Methionyl-Arginine [extracellular]. Transport of TrpMetArg, Extracellular (reversible), encoded by Slc15a1.
- Proton [extracellular] + 0.228351 prot_Q8VEK9 [cytoplasm] + Tryptophanyl-Methionyl-Arginine [extracellular] -> Proton [cytoplasm] + Tryptophanyl-Methionyl-Arginine [cytoplasm]. Transport of TrpMetArg, Extracellular, encoded by Slc15a2.
- Proton [cytoplasm] + 0.228351 prot_Q8VEK9 [cytoplasm] + Tryptophanyl-Methionyl-Arginine [cytoplasm] -> Proton [extracellular] + Tryptophanyl-Methionyl-Arginine [extracellular]. Transport of TrpMetArg, Extracellular (reversible), encoded by Slc15a2.
- Proton [extracellular] + 3.67865 prot_Q14BA3 [cytoplasm] + Tryptophanyl-Methionyl-Valine [extracellular] -> Proton [cytoplasm] + Tryptophanyl-Methionyl-Valine [cytoplasm]. Transport of TrpMetVal, Extracellular, encoded by Slc15a1.
- Proton [cytoplasm] + 3.67865 prot_Q14BA3 [cytoplasm] + Tryptophanyl-Methionyl-Valine [cytoplasm] -> Proton [extracellular] + Tryptophanyl-Methionyl-Valine [extracellular]. Transport of TrpMetVal, Extracellular (reversible), encoded by Slc15a1.
- Proton [extracellular] + 0.311161 prot_Q8VEK9 [cytoplasm] + Tryptophanyl-Methionyl-Valine [extracellular] -> Proton [cytoplasm] + Tryptophanyl-Methionyl-Valine [cytoplasm]. Transport of TrpMetVal, Extracellular, encoded by Slc15a2.
- Proton [cytoplasm] + 0.311161 prot_Q8VEK9 [cytoplasm] + Tryptophanyl-Methionyl-Valine [cytoplasm] -> Proton [extracellular] + Tryptophanyl-Methionyl-Valine [extracellular]. Transport of TrpMetVal, Extracellular (reversible), encoded by Slc15a2.
- Proton [extracellular] + 2.50908 prot_Q14BA3 [cytoplasm] + Tryptophanyl-Phenylalanine [extracellular] -> Proton [cytoplasm] + Tryptophanyl-Phenylalanine [cytoplasm]. Transport of TrpPhe, Extracellular, encoded by Slc15a1.
- Proton [cytoplasm] + 2.50908 prot_Q14BA3 [cytoplasm] + Tryptophanyl-Phenylalanine [cytoplasm] -> Proton [extracellular] + Tryptophanyl-Phenylalanine [extracellular]. Transport of TrpPhe, Extracellular (reversible), encoded by Slc15a1.
- Proton [extracellular] + 0.230509 prot_Q8VEK9 [cytoplasm] + Tryptophanyl-Phenylalanine [extracellular] -> Proton [cytoplasm] + Tryptophanyl-Phenylalanine [cytoplasm]. Transport of TrpPhe, Extracellular, encoded by Slc15a2.
- Proton [cytoplasm] + 0.230509 prot_Q8VEK9 [cytoplasm] + Tryptophanyl-Phenylalanine [cytoplasm] -> Proton [extracellular] + Tryptophanyl-Phenylalanine [extracellular]. Transport of TrpPhe, Extracellular (reversible), encoded by Slc15a2.
- Proton [extracellular] + 2.77241 prot_Q14BA3 [cytoplasm] + Tryptophanyl-Prolyl-Glycine [extracellular] -> Proton [cytoplasm] + Tryptophanyl-Prolyl-Glycine [cytoplasm]. Transport of TrpProGly, Extracellular, encoded by Slc15a1.
- Proton [cytoplasm] + 2.77241 prot_Q14BA3 [cytoplasm] + Tryptophanyl-Prolyl-Glycine [cytoplasm] -> Proton [extracellular] + Tryptophanyl-Prolyl-Glycine [extracellular]. Transport of TrpProGly, Extracellular (reversible), encoded by Slc15a1.
- Proton [extracellular] + 0.18772 prot_Q8VEK9 [cytoplasm] + Tryptophanyl-Prolyl-Glycine [extracellular] -> Proton [cytoplasm] + Tryptophanyl-Prolyl-Glycine [cytoplasm]. Transport of TrpProGly, Extracellular, encoded by Slc15a2.
- Proton [cytoplasm] + 0.18772 prot_Q8VEK9 [cytoplasm] + Tryptophanyl-Prolyl-Glycine [cytoplasm] -> Proton [extracellular] + Tryptophanyl-Prolyl-Glycine [extracellular]. Transport of TrpProGly, Extracellular (reversible), encoded by Slc15a2.
- Proton [extracellular] + 3.61647 prot_Q14BA3 [cytoplasm] + Tryptophanyl-Prolyl-Leucine [extracellular] -> Proton [cytoplasm] + Tryptophanyl-Prolyl-Leucine [cytoplasm]. Transport of TrpProLeu, Extracellular, encoded by Slc15a1.
- Proton [cytoplasm] + 3.61647 prot_Q14BA3 [cytoplasm] + Tryptophanyl-Prolyl-Leucine [cytoplasm] -> Proton [extracellular] + Tryptophanyl-Prolyl-Leucine [extracellular]. Transport of TrpProLeu, Extracellular (reversible), encoded by Slc15a1.
- Proton [extracellular] + 0.266282 prot_Q8VEK9 [cytoplasm] + Tryptophanyl-Prolyl-Leucine [extracellular] -> Proton [cytoplasm] + Tryptophanyl-Prolyl-Leucine [cytoplasm]. Transport of TrpProLeu, Extracellular, encoded by Slc15a2.
- Proton [cytoplasm] + 0.266282 prot_Q8VEK9 [cytoplasm] + Tryptophanyl-Prolyl-Leucine [cytoplasm] -> Proton [extracellular] + Tryptophanyl-Prolyl-Leucine [extracellular]. Transport of TrpProLeu, Extracellular (reversible), encoded by Slc15a2.
- Proton [extracellular] + 4.46104 prot_Q14BA3 [cytoplasm] + Tryptophanyl-Prolyl-Valine [extracellular] -> Proton [cytoplasm] + Tryptophanyl-Prolyl-Valine [cytoplasm]. Transport of TrpProVal, Extracellular, encoded by Slc15a1.
- Proton [cytoplasm] + 4.46104 prot_Q14BA3 [cytoplasm] + Tryptophanyl-Prolyl-Valine [cytoplasm] -> Proton [extracellular] + Tryptophanyl-Prolyl-Valine [extracellular]. Transport of TrpProVal, Extracellular (reversible), encoded by Slc15a1.
- Proton [extracellular] + 0.291436 prot_Q8VEK9 [cytoplasm] + Tryptophanyl-Prolyl-Valine [extracellular] -> Proton [cytoplasm] + Tryptophanyl-Prolyl-Valine [cytoplasm]. Transport of TrpProVal, Extracellular, encoded by Slc15a2.
- Proton [cytoplasm] + 0.291436 prot_Q8VEK9 [cytoplasm] + Tryptophanyl-Prolyl-Valine [cytoplasm] -> Proton [extracellular] + Tryptophanyl-Prolyl-Valine [extracellular]. Transport of TrpProVal, Extracellular (reversible), encoded by Slc15a2.
- Proton [extracellular] + 3.53447 prot_Q14BA3 [cytoplasm] + Tryptophanyl-Seryl-Tyrosine [extracellular] -> Proton [cytoplasm] + Tryptophanyl-Seryl-Tyrosine [cytoplasm]. Transport of TrpSertyr, Extracellular, encoded by Slc15a1.
- Proton [cytoplasm] + 3.53447 prot_Q14BA3 [cytoplasm] + Tryptophanyl-Seryl-Tyrosine [cytoplasm] -> Proton [extracellular] + Tryptophanyl-Seryl-Tyrosine [extracellular]. Transport of TrpSertyr, Extracellular (reversible), encoded by Slc15a1.
- Proton [extracellular] + 0.389095 prot_Q8VEK9 [cytoplasm] + Tryptophanyl-Seryl-Tyrosine [extracellular] -> Proton [cytoplasm] + Tryptophanyl-Seryl-Tyrosine [cytoplasm]. Transport of TrpSertyr, Extracellular, encoded by Slc15a2.
- Proton [cytoplasm] + 0.389095 prot_Q8VEK9 [cytoplasm] + Tryptophanyl-Seryl-Tyrosine [cytoplasm] -> Proton [extracellular] + Tryptophanyl-Seryl-Tyrosine [extracellular]. Transport of TrpSertyr, Extracellular (reversible), encoded by Slc15a2.
- Proton [extracellular] + 2.35179 prot_Q14BA3 [cytoplasm] + Tryptophanyl-Threonyl-Glutamate [extracellular] -> Proton [cytoplasm] + Tryptophanyl-Threonyl-Glutamate [cytoplasm]. Transport of TrpThrGlu, Extracellular, encoded by Slc15a1.
- Proton [cytoplasm] + 2.35179 prot_Q14BA3 [cytoplasm] + Tryptophanyl-Threonyl-Glutamate [cytoplasm] -> Proton [extracellular] + Tryptophanyl-Threonyl-Glutamate [extracellular]. Transport of TrpThrGlu, Extracellular (reversible), encoded by Slc15a1.
- Proton [extracellular] + 0.812818 prot_Q8VEK9 [cytoplasm] + Tryptophanyl-Threonyl-Glutamate [extracellular] -> Proton [cytoplasm] + Tryptophanyl-Threonyl-Glutamate [cytoplasm]. Transport of TrpThrGlu, Extracellular, encoded by Slc15a2.
- Proton [cytoplasm] + 0.812818 prot_Q8VEK9 [cytoplasm] + Tryptophanyl-Threonyl-Glutamate [cytoplasm] -> Proton [extracellular] + Tryptophanyl-Threonyl-Glutamate [extracellular]. Transport of TrpThrGlu, Extracellular (reversible), encoded by Slc15a2.
- Proton [extracellular] + 4.8234 prot_Q14BA3 [cytoplasm] + Tryptophanyl-Threonyl-Isoleucine [extracellular] -> Proton [cytoplasm] + Tryptophanyl-Threonyl-Isoleucine [cytoplasm]. Transport of TrpThrIle, Extracellular, encoded by Slc15a1.
- Proton [cytoplasm] + 4.8234 prot_Q14BA3 [cytoplasm] + Tryptophanyl-Threonyl-Isoleucine [cytoplasm] -> Proton [extracellular] + Tryptophanyl-Threonyl-Isoleucine [extracellular]. Transport of TrpThrIle, Extracellular (reversible), encoded by Slc15a1.
- Proton [extracellular] + 0.379967 prot_Q8VEK9 [cytoplasm] + Tryptophanyl-Threonyl-Isoleucine [extracellular] -> Proton [cytoplasm] + Tryptophanyl-Threonyl-Isoleucine [cytoplasm]. Transport of TrpThrIle, Extracellular, encoded by Slc15a2.
- Proton [cytoplasm] + 0.379967 prot_Q8VEK9 [cytoplasm] + Tryptophanyl-Threonyl-Isoleucine [cytoplasm] -> Proton [extracellular] + Tryptophanyl-Threonyl-Isoleucine [extracellular]. Transport of TrpThrIle, Extracellular (reversible), encoded by Slc15a2.
- Proton [extracellular] + 3.42932 prot_Q14BA3 [cytoplasm] + Tryptophanyl-Threonyl-Tyrosine [extracellular] -> Proton [cytoplasm] + Tryptophanyl-Threonyl-Tyrosine [cytoplasm]. Transport of TrpThrtyr, Extracellular, encoded by Slc15a1.
- Proton [cytoplasm] + 3.42932 prot_Q14BA3 [cytoplasm] + Tryptophanyl-Threonyl-Tyrosine [cytoplasm] -> Proton [extracellular] + Tryptophanyl-Threonyl-Tyrosine [extracellular]. Transport of TrpThrtyr, Extracellular (reversible), encoded by Slc15a1.
- Proton [extracellular] + 0.311304 prot_Q8VEK9 [cytoplasm] + Tryptophanyl-Threonyl-Tyrosine [extracellular] -> Proton [cytoplasm] + Tryptophanyl-Threonyl-Tyrosine [cytoplasm]. Transport of TrpThrtyr, Extracellular, encoded by Slc15a2.
- Proton [cytoplasm] + 0.311304 prot_Q8VEK9 [cytoplasm] + Tryptophanyl-Threonyl-Tyrosine [cytoplasm] -> Proton [extracellular] + Tryptophanyl-Threonyl-Tyrosine [extracellular]. Transport of TrpThrtyr, Extracellular (reversible), encoded by Slc15a2.
- Proton [extracellular] + 2.36648 prot_Q14BA3 [cytoplasm] + Tryptophanyl-Tyrosyl-Glutamine [extracellular] -> Proton [cytoplasm] + Tryptophanyl-Tyrosyl-Glutamine [cytoplasm]. Transport of TrptyrGln, Extracellular, encoded by Slc15a1.
- Proton [cytoplasm] + 2.36648 prot_Q14BA3 [cytoplasm] + Tryptophanyl-Tyrosyl-Glutamine [cytoplasm] -> Proton [extracellular] + Tryptophanyl-Tyrosyl-Glutamine [extracellular]. Transport of TrptyrGln, Extracellular (reversible), encoded by Slc15a1.
- Proton [extracellular] + 0.156507 prot_Q8VEK9 [cytoplasm] + Tryptophanyl-Tyrosyl-Glutamine [extracellular] -> Proton [cytoplasm] + Tryptophanyl-Tyrosyl-Glutamine [cytoplasm]. Transport of TrptyrGln, Extracellular, encoded by Slc15a2.
- Proton [cytoplasm] + 0.156507 prot_Q8VEK9 [cytoplasm] + Tryptophanyl-Tyrosyl-Glutamine [cytoplasm] -> Proton [extracellular] + Tryptophanyl-Tyrosyl-Glutamine [extracellular]. Transport of TrptyrGln, Extracellular (reversible), encoded by Slc15a2.
- Proton [extracellular] + 2.46292 prot_Q14BA3 [cytoplasm] + Tryptophanyl-Tyrosyl-Tyrosine [extracellular] -> Proton [cytoplasm] + Tryptophanyl-Tyrosyl-Tyrosine [cytoplasm]. Transport of Trptyrtyr, Extracellular, encoded by Slc15a1.
- Proton [cytoplasm] + 2.46292 prot_Q14BA3 [cytoplasm] + Tryptophanyl-Tyrosyl-Tyrosine [cytoplasm] -> Proton [extracellular] + Tryptophanyl-Tyrosyl-Tyrosine [extracellular]. Transport of Trptyrtyr, Extracellular (reversible), encoded by Slc15a1.
- Proton [extracellular] + 0.212424 prot_Q8VEK9 [cytoplasm] + Tryptophanyl-Tyrosyl-Tyrosine [extracellular] -> Proton [cytoplasm] + Tryptophanyl-Tyrosyl-Tyrosine [cytoplasm]. Transport of Trptyrtyr, Extracellular, encoded by Slc15a2.
- Proton [cytoplasm] + 0.212424 prot_Q8VEK9 [cytoplasm] + Tryptophanyl-Tyrosyl-Tyrosine [cytoplasm] -> Proton [extracellular] + Tryptophanyl-Tyrosyl-Tyrosine [extracellular]. Transport of Trptyrtyr, Extracellular (reversible), encoded by Slc15a2.
- Proton [extracellular] + 2.35179 prot_Q14BA3 [cytoplasm] + Tryptophanyl-Valyl-Aspartate [extracellular] -> Proton [cytoplasm] + Tryptophanyl-Valyl-Aspartate [cytoplasm]. Transport of TrpValAsp, Extracellular, encoded by Slc15a1.
- Proton [cytoplasm] + 2.35179 prot_Q14BA3 [cytoplasm] + Tryptophanyl-Valyl-Aspartate [cytoplasm] -> Proton [extracellular] + Tryptophanyl-Valyl-Aspartate [extracellular]. Transport of TrpValAsp, Extracellular (reversible), encoded by Slc15a1.
- Proton [extracellular] + 0.812818 prot_Q8VEK9 [cytoplasm] + Tryptophanyl-Valyl-Aspartate [extracellular] -> Proton [cytoplasm] + Tryptophanyl-Valyl-Aspartate [cytoplasm]. Transport of TrpValAsp, Extracellular, encoded by Slc15a2.
- Proton [cytoplasm] + 0.812818 prot_Q8VEK9 [cytoplasm] + Tryptophanyl-Valyl-Aspartate [cytoplasm] -> Proton [extracellular] + Tryptophanyl-Valyl-Aspartate [extracellular]. Transport of TrpValAsp, Extracellular (reversible), encoded by Slc15a2.
- Proton [cytoplasm] + 18.0602 prot_Q8R139 [cytoplasm] + Tryptamine [cytoplasm] -> Proton [extracellular] + Tryptamine [extracellular]. Tryptaminium Transport, Cytosol, encoded by Slc29a4.
- Proton [extracellular] + 18.0602 prot_Q8R139 [cytoplasm] + Tryptamine [extracellular] -> Proton [cytoplasm] + Tryptamine [cytoplasm]. Tryptaminium Transport, Cytosol (reversible), encoded by Slc29a4.
- Testosterone Sulfate [cytoplasm] -> Testosterone Sulfate [extracellular]. Sulfonated testosterone transport, no gene assigned.
- Testosterone Sulfate [extracellular] -> Testosterone Sulfate [cytoplasm]. Sulfonated testosterone transport (reversible), no gene assigned.
- Testosterone [extracellular] -> Testosterone [cytoplasm]. Testosterone transport, no gene assigned.
- Testosterone [cytoplasm] -> Testosterone [extracellular]. Testosterone transport (reversible), no gene assigned.
- Adenosine Triphosphate [cytoplasm] + Coenzyme A [cytoplasm] + 0.912804 prot_standard [cytoplasm] + Tetradecanoic Acid [extracellular] -> Adenosine Monophosphate [cytoplasm] + Diphosphate [cytoplasm] + Myristoyl Coenzyme A [cytoplasm]. Uptake of uptake of Hexadecanoate by the enterocytes by the enterocytes, no gene assigned.
- 8.64349 prot_O35488 [cytoplasm] + Tetradecanoic Acid [extracellular] -> Tetradecanoic Acid [cytoplasm]. Fatty acid transport, encoded by Slc27a2.
- 8.64349 prot_O35488 [cytoplasm] + Tetradecanoic Acid [cytoplasm] -> Tetradecanoic Acid [extracellular]. Fatty acid transport (reversible), encoded by Slc27a2.
- Adenosine Triphosphate [cytoplasm] + Water [cytoplasm] + 111.302 prot_Q8BPY1 [cytoplasm] + Tetradecanoic Acid [cytoplasm] -> Adenosine Diphosphate [cytoplasm] + Proton [cytoplasm] + Orthophosphate [cytoplasm] + Tetradecanoic Acid [extracellular]. ATP-binding Cassette (ABC) TCDB:3.A.1.211.1, encoded by Abca1.
- Adenosine Triphosphate [cytoplasm] + Water [cytoplasm] + 9E-Tetradecenoic Acid (N-C14:1) [cytoplasm] -> Adenosine Diphosphate [cytoplasm] + Proton [cytoplasm] + Orthophosphate [cytoplasm] + 9E-Tetradecenoic Acid (N-C14:1) [extracellular]. Active Transport of Tetradecenoate (N-C14:1), no gene assigned.
- 9E-Tetradecenoic Acid (N-C14:1) [extracellular] -> 9E-Tetradecenoic Acid (N-C14:1) [cytoplasm]. Transport of Tetradecenoate (N-C14:1), Diffusion (reversible), no gene assigned.
- 9E-Tetradecenoic Acid (N-C14:1) [cytoplasm] -> 9E-Tetradecenoic Acid (N-C14:1) [extracellular]. Transport of Tetradecenoate (N-C14:1), Diffusion, no gene assigned.
- Sodium [cytoplasm] + Tetradecenoylcarnitine(5) [cytoplasm] -> Sodium [extracellular] + Tetradecenoylcarnitine(5) [extracellular]. Transport of Tetradecanoyl Carnitine, Sodium Symport, no gene assigned.
- Sodium [extracellular] + Tetradecenoylcarnitine(5) [extracellular] -> Sodium [cytoplasm] + Tetradecenoylcarnitine(5) [cytoplasm]. Transport of Tetradecanoyl Carnitine, Sodium Symport (reversible), no gene assigned.
- Thromboxane A2 [extracellular] -> Thromboxane A2 [cytoplasm]. Thromboxane A2 transport, no gene assigned.
- Thromboxane A2 [cytoplasm] -> Thromboxane A2 [extracellular]. Thromboxane A2 transport (reversible), no gene assigned.
- Proton [cytoplasm] + 10.522 prot_Q8R139 [cytoplasm] + Tyramine [cytoplasm] -> Proton [extracellular] + Tyramine [extracellular]. Tyraminium Proton Symport, Cytosol, encoded by Slc29a4.
- Proton [extracellular] + 10.522 prot_Q8R139 [cytoplasm] + Tyramine [extracellular] -> Proton [cytoplasm] + Tyramine [cytoplasm]. Tyraminium Proton Symport, Cytosol (reversible), encoded by Slc29a4.
- 10.7085 prot_A0A3B2WB35 [cytoplasm] + Tyramine [cytoplasm] -> Tyramine [extracellular]. Tyraminium Transport, Cytosol, encoded by Slc22a1.
- 10.7085 prot_A0A3B2WB35 [cytoplasm] + Tyramine [extracellular] -> Tyramine [cytoplasm]. Tyraminium Transport, Cytosol (reversible), encoded by Slc22a1.
- 5.06586 prot_O70577 [cytoplasm] + Tyramine [cytoplasm] -> Tyramine [extracellular]. Tyraminium Transport, Cytosol, encoded by Slc22a2.
- 5.06586 prot_O70577 [cytoplasm] + Tyramine [extracellular] -> Tyramine [cytoplasm]. Tyraminium Transport, Cytosol (reversible), encoded by Slc22a2.
- 5.14368 prot_A0A3B2W7B3 [cytoplasm] + Tyramine [cytoplasm] -> Tyramine [extracellular]. Tyraminium Transport, Cytosol, encoded by Slc22a3.
- 5.14368 prot_A0A3B2W7B3 [cytoplasm] + Tyramine [extracellular] -> Tyramine [cytoplasm]. Tyraminium Transport, Cytosol (reversible), encoded by Slc22a3.
- Proton [extracellular] + 2.35179 prot_Q14BA3 [cytoplasm] + Tyrosyl-Alaninyl-Phenylalanine [extracellular] -> Proton [cytoplasm] + Tyrosyl-Alaninyl-Phenylalanine [cytoplasm]. Transport of TyrAlaPhe, Extracellular, encoded by Slc15a1.
- Proton [cytoplasm] + 2.35179 prot_Q14BA3 [cytoplasm] + Tyrosyl-Alaninyl-Phenylalanine [cytoplasm] -> Proton [extracellular] + Tyrosyl-Alaninyl-Phenylalanine [extracellular]. Transport of TyrAlaPhe, Extracellular (reversible), encoded by Slc15a1.
- Proton [extracellular] + 0.812818 prot_Q8VEK9 [cytoplasm] + Tyrosyl-Alaninyl-Phenylalanine [extracellular] -> Proton [cytoplasm] + Tyrosyl-Alaninyl-Phenylalanine [cytoplasm]. Transport of TyrAlaPhe, Extracellular, encoded by Slc15a2.
- Proton [cytoplasm] + 0.812818 prot_Q8VEK9 [cytoplasm] + Tyrosyl-Alaninyl-Phenylalanine [cytoplasm] -> Proton [extracellular] + Tyrosyl-Alaninyl-Phenylalanine [extracellular]. Transport of TyrAlaPhe, Extracellular (reversible), encoded by Slc15a2.
- Proton [extracellular] + 1.90204 prot_Q14BA3 [cytoplasm] + Tyrosyl-Alanine [extracellular] -> Proton [cytoplasm] + Tyrosyl-Alanine [cytoplasm]. Transport of TyrAla, Extracellular, encoded by Slc15a1.
- Proton [cytoplasm] + 1.90204 prot_Q14BA3 [cytoplasm] + Tyrosyl-Alanine [cytoplasm] -> Proton [extracellular] + Tyrosyl-Alanine [extracellular]. Transport of TyrAla, Extracellular (reversible), encoded by Slc15a1.
- Proton [extracellular] + 0.130234 prot_Q8VEK9 [cytoplasm] + Tyrosyl-Alanine [extracellular] -> Proton [cytoplasm] + Tyrosyl-Alanine [cytoplasm]. Transport of TyrAla, Extracellular, encoded by Slc15a2.
- Proton [cytoplasm] + 0.130234 prot_Q8VEK9 [cytoplasm] + Tyrosyl-Alanine [cytoplasm] -> Proton [extracellular] + Tyrosyl-Alanine [extracellular]. Transport of TyrAla, Extracellular (reversible), encoded by Slc15a2.
- Proton [extracellular] + 2.35179 prot_Q14BA3 [cytoplasm] + Tyrosyl-Arginyl-Glutamate [extracellular] -> Proton [cytoplasm] + Tyrosyl-Arginyl-Glutamate [cytoplasm]. Transport of TyrArgGlu, Extracellular, encoded by Slc15a1.
- Proton [cytoplasm] + 2.35179 prot_Q14BA3 [cytoplasm] + Tyrosyl-Arginyl-Glutamate [cytoplasm] -> Proton [extracellular] + Tyrosyl-Arginyl-Glutamate [extracellular]. Transport of TyrArgGlu, Extracellular (reversible), encoded by Slc15a1.
- Proton [extracellular] + 0.812818 prot_Q8VEK9 [cytoplasm] + Tyrosyl-Arginyl-Glutamate [extracellular] -> Proton [cytoplasm] + Tyrosyl-Arginyl-Glutamate [cytoplasm]. Transport of TyrArgGlu, Extracellular, encoded by Slc15a2.
- Proton [cytoplasm] + 0.812818 prot_Q8VEK9 [cytoplasm] + Tyrosyl-Arginyl-Glutamate [cytoplasm] -> Proton [extracellular] + Tyrosyl-Arginyl-Glutamate [extracellular]. Transport of TyrArgGlu, Extracellular (reversible), encoded by Slc15a2.
- Proton [extracellular] + 2.9429 prot_Q14BA3 [cytoplasm] + Tyrosyl-Arginyl-Serine [extracellular] -> Proton [cytoplasm] + Tyrosyl-Arginyl-Serine [cytoplasm]. Transport of TyrArgSer, Extracellular, encoded by Slc15a1.
- Proton [cytoplasm] + 2.9429 prot_Q14BA3 [cytoplasm] + Tyrosyl-Arginyl-Serine [cytoplasm] -> Proton [extracellular] + Tyrosyl-Arginyl-Serine [extracellular]. Transport of TyrArgSer, Extracellular (reversible), encoded by Slc15a1.
- Proton [extracellular] + 0.371176 prot_Q8VEK9 [cytoplasm] + Tyrosyl-Arginyl-Serine [extracellular] -> Proton [cytoplasm] + Tyrosyl-Arginyl-Serine [cytoplasm]. Transport of TyrArgSer, Extracellular, encoded by Slc15a2.
- Proton [cytoplasm] + 0.371176 prot_Q8VEK9 [cytoplasm] + Tyrosyl-Arginyl-Serine [cytoplasm] -> Proton [extracellular] + Tyrosyl-Arginyl-Serine [extracellular]. Transport of TyrArgSer, Extracellular (reversible), encoded by Slc15a2.
- Proton [extracellular] + 2.10145 prot_Q14BA3 [cytoplasm] + Tyrosyl-Aspartyl-Arginine [extracellular] -> Proton [cytoplasm] + Tyrosyl-Aspartyl-Arginine [cytoplasm]. Transport of TyrAspArg, Extracellular, encoded by Slc15a1.
- Proton [cytoplasm] + 2.10145 prot_Q14BA3 [cytoplasm] + Tyrosyl-Aspartyl-Arginine [cytoplasm] -> Proton [extracellular] + Tyrosyl-Aspartyl-Arginine [extracellular]. Transport of TyrAspArg, Extracellular (reversible), encoded by Slc15a1.
- Proton [extracellular] + 0.194011 prot_Q8VEK9 [cytoplasm] + Tyrosyl-Aspartyl-Arginine [extracellular] -> Proton [cytoplasm] + Tyrosyl-Aspartyl-Arginine [cytoplasm]. Transport of TyrAspArg, Extracellular, encoded by Slc15a2.
- Proton [cytoplasm] + 0.194011 prot_Q8VEK9 [cytoplasm] + Tyrosyl-Aspartyl-Arginine [cytoplasm] -> Proton [extracellular] + Tyrosyl-Aspartyl-Arginine [extracellular]. Transport of TyrAspArg, Extracellular (reversible), encoded by Slc15a2.
- Proton [extracellular] + 0.957358 prot_Q14BA3 [cytoplasm] + Tyrosyl-Cysteinyl-Glycine [extracellular] -> Proton [cytoplasm] + Tyrosyl-Cysteinyl-Glycine [cytoplasm]. Transport of TyrCysGly, Extracellular, encoded by Slc15a1.
- Proton [cytoplasm] + 0.957358 prot_Q14BA3 [cytoplasm] + Tyrosyl-Cysteinyl-Glycine [cytoplasm] -> Proton [extracellular] + Tyrosyl-Cysteinyl-Glycine [extracellular]. Transport of TyrCysGly, Extracellular (reversible), encoded by Slc15a1.
- Proton [extracellular] + 0.0701262 prot_Q8VEK9 [cytoplasm] + Tyrosyl-Cysteinyl-Glycine [extracellular] -> Proton [cytoplasm] + Tyrosyl-Cysteinyl-Glycine [cytoplasm]. Transport of TyrCysGly, Extracellular, encoded by Slc15a2.